One subsystem of Chang2011_MetabolicNetworkReconstruction_ChlamydomonasReinhardtii (WiFuchs/cvmax), a genome-scale metabolic model of Chlamydomonas reinhardtii: 11 reactions and 6 genes.

- Citalopram + O2 → Demethylcitalopram + Formate + H+ in the cytosol. citalopram demethylase, encoded by CRv4_Au5.s7.g14253.t1 or CRv4_Au5.s7.g14520.t1 or CRv4_Au5.s7.g14521.t1.
- Demethylcitalopram + O2 → Didemethylcitalopram + Formate + H+ in the cytosol. demethylcitalopram demethylase, encoded by CRv4_Au5.s7.g14253.t1 or CRv4_Au5.s7.g14520.t1 or CRv4_Au5.s7.g14521.t1.
- Didemethylcitalopram + H2O + O2 → Citalopram aldehyde + Hydrogen peroxide + Ammonium in the cytosol. didemethylcitalopram:oxygen oxidoreductase (deaminating) (EC 1.4.3.4), encoded by CRv4_Au5.s9.g15260.t1.
- Citalopram aldehyde + H2O + O2 → Citalopram propionic acid + H+ + Hydrogen peroxide in the cytosol. citalopram aldehyde:oxygen oxidoreductase (EC 1.2.3.1), encoded by CRv4_Au5.s18.g7940.t1.
- Demethylcitalopram + H2O + O2 → Citalopram aldehyde + Hydrogen peroxide + Methylamine in the cytosol. demethylcitalopram:oxygen oxidoreductase (deaminating) (EC 1.4.3.4), encoded by CRv4_Au5.s9.g15260.t1.
- Citalopram + Nicotinamide adenine dinucleotide - reduced + O2 → Citalopram N-oxide + H2O + Nicotinamide adenine dinucleotide in the cytosol. citalopram monooxygenase, encoded by CRv4_Au5.s7.g14253.t1 or CRv4_Au5.s7.g14520.t1 or CRv4_Au5.s7.g14521.t1.
- Citalopram + H2O + O2 → Citalopram aldehyde + dimethylamine + Hydrogen peroxide in the cytosol. citalopram:oxygen oxidoreductase (deaminating), encoded by CRv4_Au5.s9.g15260.t1.
- H2O + Lidocaine → 2,6-Dimethylaniline + N,N-Diethylglycine + H+ in the extra-organism. lidocaine amidohydrolase (EC 3.1.1.1), encoded by CRv4_Au5.s3.g10440.t1.
- Lidocaine + 2 O2 → 2 Formate + 2 H+ + Monoethylglycinexylidide in the cytosol. lidocaine demethylase, encoded by CRv4_Au5.s7.g14253.t1 or CRv4_Au5.s7.g14520.t1 or CRv4_Au5.s7.g14521.t1.
- H+ + Lidocaine + Nicotinamide adenine dinucleotide phosphate - reduced + O2 → 3-Hydroxylidocaine + H2O + Nicotinamide adenine dinucleotide phosphate in the cytosol. lidocaine monooxygenase (EC 1.14.13.-, 1.14.14.1), encoded by CRv4_Au5.s7.g14253.t1 or CRv4_Au5.s7.g14520.t1 or CRv4_Au5.s7.g14521.t1.
- H2O + Monoethylglycinexylidide → 2,6-Dimethylaniline + N-Ethylglycine + H+ in the extra-organism. monoethylglycinexylidide amidohydrolase (EC 3.1.1.1), encoded by CRv4_Au5.s3.g10440.t1.

Subsystem: Drug metabolism - cytochrome P450